bh_gapfilled_model (danielriosgarza/FastNNGapfiller): gramicidin S biosynthesis
Organism: an organism or community that the file does not name
3 reactions.
The model file names no subsystems; reactions are grouped by the subsystem or pathway that their identifiers have in BiGG, VMH, KEGG or MetaCyc, so a group may be only a fragment of its pathway.

reaction | equation | compartment | EC | gene rule | PMID
RXN-9677 | 4 PPi + 4 AMP + 5-amino-2-(2-{[1-(2-amino-3-phenylpropanoyl)pyrrolidin-2-yl]formamido}-3-methylbutanamido)-N-(5-methyl-2-oxohexan-3-yl)pentanamide-[acp] + 8 H+ -> Ornithine + L-Leucine + L-Proline + (3R)-3-amino-4-phenylbutan-2-one-[NRPS-pcp] + 4 ATP + L-Valine | cytosol | - | - | -
rxn48359_c0 | ACP + ATP + L-Phenylalanine <-> PPi + AMP + (3R)-3-amino-4-phenylbutan-2-one-[NRPS-pcp] | cytosol | - | - | -
rxn42007_c0 | 2 5-amino-2-(2-{[1-(2-amino-3-phenylpropanoyl)pyrrolidin-2-yl]formamido}-3-methylbutanamido)-N-(5-methyl-2-oxohexan-3-yl)pentanamide-[acp] <-> 2 H+ + Gramicidin S + 2 ACP | cytosol | - | - | -